Path2Models BMID000000142719: Phenylalanine metabolism
Organism: Pleurocapsa sp. PCC 7327
12 reactions and 8 genes.
The model assigns no subsystems; reactions are grouped by the KEGG pathway of their KEGG reaction, so a group may be only a fragment of its pathway. Arrows are two-way because the pipeline did not curate directions.

1. Phenylpyruvate:oxygen oxidoreductase (hydroxylating,decarboxylating), EC 1.13.11.27
   CO(2) + (2-hydroxyphenyl)acetate <=> keto-phenylpyruvate + dioxygen  (intracellular)
   Genes: Ple7327_0420
   KEGG R01372

2. Phenethylamine:oxygen oxidoreductase (deaminating), EC 1.4.3.21, 1.4.3.22, 1.4.3.4, 1.4.3.6
   H2O + dioxygen + phenylethylamine <=> NH4(+) + hydrogen peroxide + phenylacetaldehyde  (intracellular)
   Genes: Ple7327_2725
   KEGG R02613

3. 2-phenylacetamide amidohydrolase, EC 3.5.1.4
   H(+) + H2O + 2-phenylacetamide <=> H(+) + NH4(+) + phenylacetate  (intracellular)
   Genes: Ple7327_1911
   KEGG R02540

4. L-phenylalanine:NAD+ oxidoreductase (deaminating), EC 1.4.1.20, 1.4.1.9
   H2O + NAD(+) + L-phenylalanine <=> H(+) + NADH(2-) + NH4(+) + keto-phenylpyruvate  (intracellular)
   Genes: Ple7327_3844 or Ple7327_4575
   KEGG R00688

5. Phenylacetaldehyde:NAD+ oxidoreductase, EC 1.2.1.39, 1.2.1.5
   H2O + phenylacetaldehyde + NAD(+) <=> 2 H(+) + NADH(2-) + phenylacetate  (intracellular)
   Genes: Ple7327_0161
   KEGG R02536

6. trans-cinnamate,NADH:oxygen oxidoreductase (2,3-hydroxylating), EC 1.14.12.19
   H(+) + NADH(2-) + dioxygen + (2E)-3-phenylprop-2-enoate <=> (2E)-3-(cis-5,6-dihydroxycyclohexa-1,3-dien-1-yl)prop-2-enoate + NAD(+)  (intracellular)
   Genes: Ple7327_1877
   KEGG R06783

7. 3-phenylpropanoate,NADH:oxygen oxidoreductase (2,3-hydroxylating), EC 1.14.12.19
   H(+) + NADH(2-) + 3-phenylpropionate + dioxygen <=> 3-(cis-5,6-dihydroxycyclohexa-1,3-dienyl)propanoate + NAD(+)  (intracellular)
   Genes: Ple7327_1877
   KEGG R06782

8. acetaldehyde:NAD+ oxidoreductase (CoA-acetylating), EC 1.2.1.10
   H(+) + NADH(2-) + acetyl-CoA(4-) <=> CoA + acetaldehyde + NAD(+)  (intracellular)
   Genes: Ple7327_1659
   KEGG R00228

9. Aldehyde:NADP+ oxidoreductase, EC 1.2.1.39, 1.2.1.5
   H2O + phenylacetaldehyde + NADP(+) <=> H(+) + H(+) + phenylacetate + NADPH  (intracellular)
   Genes: Ple7327_0161
   KEGG R02537

10. L-Phenylalanine:oxygen oxidoreductase (deaminating), EC 1.4.3.2
   H2O + dioxygen + L-phenylalanine <=> NH4(+) + keto-phenylpyruvate + hydrogen peroxide  (intracellular)
   Genes: Ple7327_3844 or Ple7327_4575
   KEGG R00689

11. L-Phenylalanine:2-oxoglutarate aminotransferase, EC 2.6.1.1, 2.6.1.24, 2.6.1.42, 2.6.1.5, 2.6.1.57, 2.6.1.58, 2.6.1.60, 2.6.1.7, 2.6.1.9
   2-oxoglutarate + L-phenylalanine <=> keto-phenylpyruvate + L-glutamate  (intracellular)
   Genes: Ple7327_4575 or Ple7327_3844
   KEGG R00694

12. L-phenylalanine:pyruvate aminotransferase, EC 2.6.1.58
   pyruvate + L-phenylalanine <=> keto-phenylpyruvate + L-alanine zwitterion  (intracellular)
   Genes: Ple7327_3844 or Ple7327_4575
   KEGG R00692